One subsystem of SRR9205756.asm1 (Gibbons-Lab/2021_microbiome_course_data), a genome-scale metabolic model of an organism or community that the file does not name: 14 reactions and 11 genes.
The model file names no subsystems; reactions are grouped by the subsystem or pathway that their identifiers have in BiGG, VMH, KEGG or MetaCyc, so a group may be only a fragment of its pathway.

1. Agmatine deaminase, EC 3.5.3.12
   Agmatine + H2O => N-Carbamoylputrescine + Ammonium  (cytosol)
   Genes: k141_91_25

2. N-carbamoylputrescine amidohydrolase
   N-Carbamoylputrescine + 2 H2O + H+ => Bicarbonate + Ammonium + Putrescine  (cytosol)
   Genes: k141_91_26

3. Allantoinase, EC 3.5.2.5
   Allantoin + H2O => Allantoate + H+  (cytosol)
   Genes: k141_7_62 or k141_90_46

4. Glycine cleavage system, cytosol, EC 1.4.4.2, 1.8.1.4, 2.1.2.10
   CO2 + 5,10-Methylenetetrahydrofolate + NADH + Ammonium => Glycine + NAD+ + 5,6,7,8-Tetrahydrofolate  (cytosol)
   Genes: k141_27_100

5. NADH:flavorubredoxin oxidoreductase, EC 1.7.1.14
   H+ + NADH + 2 Nitric oxide => H2O + Nitrous oxide + NAD+  (cytosol)
   Genes: k141_61_297

6. Nitrous oxide reductase (nadh), EC 1.7.99.6
   H+ + Nitrous oxide + NADH => H2O + Nitrogen + NAD+  (cytosol)
   Genes: k141_82_285

7. Nitrite Reductase (NADPH), EC 1.7.1.4
   5 H+ + 3 NADPH + Nitrite => 2 H2O + 3 NADP+ + Ammonium  (cytosol)
   Genes: k141_74_28

8. Nitrite Reductase (Ubiquinole-8, periplasm)
   2 H+ [periplasm] + Nitrite [periplasm] + 3 Ubiquinol-8 [cytosol] => 2 H2O [periplasm] + Ammonium [periplasm] + 3 Ubiquinone-8 [cytosol]
   Genes: k141_16_65

9. Nitrite Reductase (Menaquinole-8, periplasm)
   2 H+ [periplasm] + 3 Menaquinol 8 [cytosol] + Nitrite [periplasm] => 2 H2O [periplasm] + 3 Menaquinone 8 [cytosol] + Ammonium [periplasm]
   Genes: k141_16_65

10. Nitrite reductase (NADH)
   4 H+ + 3 NADH + Nitrite => H2O + 3 NAD+ + Ammonium hydroxide  (cytosol)
   Genes: k141_74_28

11. Nitrite reductase (NADPH), EC 1.7.1.4
   4 H+ + 3 NADPH + Nitrite => H2O + 3 NADP+ + Ammonium hydroxide  (cytosol)
   Genes: k141_74_28

12. Ureidoglycolate hydrolase, EC 3.5.1.116, 3.5.3.19
   H2O + 2 H+ + (-)-Ureidoglycolate => CO2 + Glyoxylate + 2 Ammonium  (cytosol)

13. Glutamate dehydrogenase (NAD), EC 1.4.1.2, 1.4.1.3, 1.4.1.4
   L-Glutamate + H2O + NAD+ <=> 2-Oxoglutarate + 2 H+ + NADH + Ammonia  (cytosol)
   Genes: k141_33_55

14. L-glutamate ferredoxin oxidoreductase, EC 1.4.7.1
   2-Oxoglutarate + 2 Reduced ferredoxin + L-Glutamine + 2 H+ => 2 Oxidized ferredoxin + 2 L-Glutamate  (cytosol)
   Genes: k141_82_110

Genes: k141_91_25, k141_7_62, k141_90_46, k141_91_26, k141_33_55, k141_82_110, k141_27_100, k141_82_285, k141_61_297, k141_74_28, k141_16_65

Subsystem: Nitrogen metabolism